One subsystem of Path2Models BMID000000142079, a genome-scale metabolic model of Alistipes shahii WAL 8301: 5 reactions and 6 genes.
The model assigns no subsystems; reactions are grouped by the KEGG pathway of their KEGG reaction, so a group may be only a fragment of its pathway. Arrows are two-way because the pipeline did not curate directions.

1. L-Alanine:NAD+ oxidoreductase (deaminating), EC 1.4.1.1
   H2O + L-alanine zwitterion + NAD(+) <-> H(+) + NADH(2-) + NH4(+) + pyruvate  (intracellular)
   Genes: AL1_28230

2. L-glutamate:NAD+ oxidoreductase (deaminating), EC 1.4.1.2, 1.4.1.3, 1.4.1.4
   H2O + NAD(+) + L-glutamate <-> H(+) + NADH(2-) + NH4(+) + 2-oxoglutarate  (intracellular)
   Genes: AL1_21640 or AL1_30510 or AL1_26810

3. 3-Sulfo-L-alanine carboxy-lyase (taurine-forming), EC 4.1.1.-, 4.1.1.15, 4.1.1.29
   H(+) + L-cysteate(1-) <-> CO(2) + taurine  (intracellular)
   Genes: AL1_03190

4. 3-Sulfino-L-alanine carboxy-lyase, EC 4.1.1.15, 4.1.1.29
   H(+) + 3-sulfino-L-alanine <-> CO(2) + hypotaurine zwitterion  (intracellular)
   Genes: AL1_03190

5. ATP:acetate phosphotransferase, EC 2.7.2.1, 2.7.2.15
   acetyl phosphate(2-) + ADP <-> acetate + ATP  (intracellular)
   Genes: AL1_14100

Subsystem: Taurine and hypotaurine metabolism